Cardiolipin Biosynthesis CL(13:0/15:0/18:0/25:0) (SMP0225944)

Organism: Homo sapiens
Category: Metabolite Pathway / Metabolic

Description
Cardiolipin (CL) is an important component of the inner mitochondrial membrane where it constitutes about 20% of the total lipid composition. It is essential for the optimal function of numerous enzymes that are involved in mitochondrial energy metabolism (Wikipedia). Cardiolipin biosynthesis occurs mainly in the mitochondria, but there also exists an alternative synthesis route for CDP-diacylglycerol that takes place in the endoplasmic reticulum. This second route may supplement this pathway. All membrane-localized enzymes are coloured dark green in the image. First, dihydroxyacetone phosphate (or glycerone phosphate) from glycolysis is used by the cytosolic enzyme glycerol-3-phosphate dehydrogenase [NAD(+)] to synthesize sn-glycerol 3-phosphate. Second, the mitochondrial outer membrane enzyme glycerol-3-phosphate acyltransferase esterifies an acyl-group to the sn-1 position of sn-glycerol 3-phosphate to form 1-acyl-sn-glycerol 3-phosphate (lysophosphatidic acid or LPA). Third, the enzyme 1-acyl-sn-glycerol-3-phosphate acyltransferase converts LPA into phosphatidic acid (PA or 1,2-diacyl-sn-glycerol 3-phosphate) by esterifying an acyl-group to the sn-2 position of the glycerol backbone. PA is then transferred to the inner mitochondrial membrane to continue cardiolipin synthesis. Fourth, magnesium-dependent phosphatidate cytidylyltransferase catalyzes the conversion of PA into CDP-diacylglycerol. Fifth, CDP-diacylglycerol--glycerol-3-phosphate 3-phosphatidyltransferase synthesizes phosphatidylglycerophosphate (PGP). Sixth, phosphatidylglycerophosphatase and protein-tyrosine phosphatase dephosphorylates PGP to form phosphatidylglycerol (PG). Last, cardiolipin synthase catalyzes the synthesis of cardiolipin by transferring a phosphatidyl group from a second CDP-diacylglycerol to PG. It requires a divalent metal cation cofactor.

Proteins
Glycerol-3-phosphate dehydrogenase [NAD(+)], cytoplasmic (GPD1, P21695); 1-Acyl-sn-glycerol-3-phosphate acyltransferase epsilon (AGPAT5, Q9NUQ2); Phosphatidate cytidylyltransferase 2 (CDS2, O95674); CDP-diacylglycerol--glycerol-3-phosphate 3-phosphatidyltransferase, mitochondrial (PGS1, Q32NB8); Phosphatidylglycerophosphatase and protein-tyrosine phosphatase 1 (PTPMT1, Q8WUK0); Cardiolipin synthase (CRLS1, Q9UJA2); Glycerol-3-phosphate acyltransferase

Genes in the diagram
GPAM

Metabolites
CDP-DG(18:0/25:0); Coenzyme A; Cytidine monophosphate; Cytidine triphosphate; Dihydroxyacetone phosphate; Glycerol 3-phosphate; Hydrogen Ion; NAD; NADH; Pentadecanoyl-CoA; PG(16:0/16:0); Phosphate; Pyrophosphate; Tridecanoyl-CoA; Water

Reactions among these elements
1. Dihydroxyacetone phosphate + NADH => Glycerol 3-phosphate + NAD; catalysed by Glycerol-3-phosphate dehydrogenase [NAD(+)], cytoplasmic (GPD1)

References
PMID 16678169, PMID 21173190, PMID 22409430, PMID 18238778, PMID 16460752, PMID 24549054, PMID 7772607, PMID 14702039, PMID 17974005